One subsystem of metaCycRxns (SysBioChalmers/RAVEN), a genome-scale metabolic model of an organism or community that the file does not name: 182 reactions.

reaction | equation | compartment | EC | gene rule | PMID
trehalose-trans-methoxy-mono-mycolate transport | ATP + H2O -> ADP + H+ + Phosphate | several | - | - | -
trehalose-cis-keto-mono-mycolate transport | ATP + H2O -> ADP + H+ + Phosphate | several | - | - | -
trehalose-mono-mycolate transport | ATP + H2O -> ADP + H+ + Phosphate | several | - | - | -
trehalose-trans-keto-mono-mycolate transport | ATP + H2O -> ADP + H+ + Phosphate | several | - | - | -
trehalose-cis-methoxy-mono-mycolate transport | ATP + H2O -> ADP + H+ + Phosphate | several | - | - | -
3-oxo-arachidoyl-[acp] synthase | Malonyl-CoA + H+ + Stearoyl-[acyl-carrier protein] -> 3-oxo-arachidoyl-ACPs + CO2 + CoA | several | 2.3.1.41 | - | -
3-oxo-arachidoyl-[acp] reductase | 3-oxo-arachidoyl-ACPs + NADPH + H+ -> NADP + (3R-hydroxyeicosanoylpantetheine)-L-serine(1-) residue | several | 1.1.1.100 | - | -
3-hydroxyarchidoyl-[acp] dehydrase | (3R-hydroxyeicosanoylpantetheine)-L-serine(1-) residue -> H2O + a (2E)-icos-2-enoyl-[acp] | several | 4.2.1.59 | - | -
trans-eicos-2-enoyl-[acyl-carrier protein] reductase (NADPH, B-specific) | NADH + H+ + a (2E)-icos-2-enoyl-[acp] -> Arachidoyl-ACPs + NAD | several | 1.3.1.9 | - | -
3-oxo-behenoyl-[acp] synthase | Arachidoyl-ACPs + Malonyl-CoA + H+ -> 3-oxo-behenoyl-ACPs + CO2 + CoA | several | 2.3.1.41 | - | -
3-oxobehenoyl-[acyl-carrier protein] reductase | 3-oxo-behenoyl-ACPs + NADPH + H+ -> NADP + R-3-hydroxybehenoyl-ACPs | several | 1.1.1.100 | - | -
3-hydroxybehenoyl-[acyl-carrier protein] dehydratase | R-3-hydroxybehenoyl-ACPs -> H2O + a (2E)-docos-2-enoyl-[acp] | several | 4.2.1.59 | - | -
trans-docos-2-enoyl-[acyl-carrier protein] isomerase | a (2E)-docos-2-enoyl-[acp] -> a (3Z)-docos-3-enoyl-[acp] | several | 5.3.3.14 | - | -
cis-delta5-3-oxo-C24:1-[acyl-carrier protein] synthase | Malonyl-acyl-carrierprotein- + H+ + a (3Z)-docos-3-enoyl-[acp] -> Acyl carrier protein + CO2 + a (5Z)-3-oxotetracos-5-enoyl-[acp] | several | - | - | -
cis-delta5-3-oxo-C24:1-[acyl-carrier protein] reductase | NADPH + H+ + a (5Z)-3-oxotetracos-5-enoyl-[acp] -> NADP + a (3R,5Z)-3-hydroxytetracos-5-enoyl-[acp] | several | - | - | -
cis-delta5-3-hydroxyC24:1-[acyl-carrier protein] dehydratase | a (3R,5Z)-3-hydroxytetracos-5-enoyl-[acp] -> H2O + a (2E,5Z)-tetracosa-2,5-dienoyl-[acp] | several | - | - | -
trans-delta2-cis-delta5-C24:2-[acyl-carrier protein] reductase (NADH, B-specific) | NADH + H+ + a (2E,5Z)-tetracosa-2,5-dienoyl-[acp] -> NAD + a (5Z)-tetracos-5-enoyl-[acp] | several | 1.3.1.118 | - | -
cis-delta7-3-oxo-C26:1-[acyl-carrier protein] synthase | Malonyl-acyl-carrierprotein- + H+ + a (5Z)-tetracos-5-enoyl-[acp] -> Acyl carrier protein + CO2 + a (7Z)-3-oxohexacos-7-enoyl-[acp] | several | - | - | -
cis-delta7-3-oxo-C26:1-[acyl-carrier protein] reductase | NADPH + H+ + a (7Z)-3-oxohexacos-7-enoyl-[acp] -> NADP + a (3R,7Z)-3-hydroxyhexacos-7-enoyl-[acp] | several | - | - | -
cis-delta7-3-hydroxyC26:1-[acyl-carrier protein] dehydratase | a (3R,7Z)-3-hydroxyhexacos-7-enoyl-[acp] -> H2O + a (2E,7Z)-hexacosa-2,7-dienoyl-[acp] | several | - | - | -
trans-delta2-cis-delta7-C26:2-[acyl-carrier protein] reductase | NADH + H+ + a (2E,7Z)-hexacosa-2,7-dienoyl-[acp] -> NAD + a (7Z)-hexacos-7-enoyl-[acp] | several | 1.3.1.118 | - | -
cis-delta9-3-oxo-C28:1-[acyl-carrier protein] synthase | Malonyl-acyl-carrierprotein- + H+ + a (7Z)-hexacos-7-enoyl-[acp] -> Acyl carrier protein + CO2 + a (9Z)-3-oxooctacos-9-enoyl-[acp] | several | - | - | -
cis-delta9-3-oxo-C28:1-[acyl-carrier protein] reductase | NADPH + H+ + a (9Z)-3-oxooctacos-9-enoyl-[acp] -> NADP + a cis-delta9-3-hydroxyC28:1-[acp] | several | - | - | -
cis-delta9-3-hydroxyC28:1-[acyl-carrier protein] dehydratase | a cis-delta9-3-hydroxyC28:1-[acp] -> H2O + a trans-delta2-cis-delta9-C28:2-[acp] | several | - | - | -
trans-delta2-cis-delta9-C28:2-[acyl-carrier protein] reductase | NADH + H+ + a trans-delta2-cis-delta9-C28:2-[acp] -> NAD + a cis-delta9-C28:1-[acp] | several | 1.3.1.118 | - | -
cis-delta11-3-oxo-C30:1-[acyl-carrier protein] synthase | Malonyl-acyl-carrierprotein- + H+ + a cis-delta9-C28:1-[acp] -> Acyl carrier protein + CO2 + a cis-delta11-3-oxo-C30:1-[acp] | several | - | - | -
cis-delta11-3-oxo-C30:1-[acyl-carrier protein] reductase | NADPH + H+ + a cis-delta11-3-oxo-C30:1-[acp] -> NADP + a cis-delta11-3-hydroxyC30:1-[acp] | several | - | - | -
cis-delta11-3-hydroxyC30:1-[acyl-carrier protein] dehydratase | a cis-delta11-3-hydroxyC30:1-[acp] -> H2O + a trans-delta2-cis-delta11-C30:2-[acp] | several | - | - | -
trans-delta2-cis-delta11-C30:2[acyl-carrier protein] reductase | NADH + H+ + a trans-delta2-cis-delta11-C30:2-[acp] -> NAD + a cis-delta11-C30:1-[acp] | several | 1.3.1.118 | - | -
cis-delta13-3-oxo-C32:1-[acyl-carrier protein] synthase | Malonyl-acyl-carrierprotein- + H+ + a cis-delta11-C30:1-[acp] -> Acyl carrier protein + CO2 + a cis-delta13-3-oxo-C32:1-[acp] | several | - | - | -
cis-delta13-3-oxo-C32:1-[acyl-carrier protein] reductase | NADPH + H+ + a cis-delta13-3-oxo-C32:1-[acp] -> NADP + a cis-delta13-3-hydroxyC32:1-[acp] | several | - | - | -
cis-delta13-3-hydroxyC32:1-[acyl-carrier protein] dehydratase | a cis-delta13-3-hydroxyC32:1-[acp] -> H2O + a trans-delta2-cis-delta13-C32:2-[acp] | several | - | - | -
trans-delta2-cis-delta13-C32:2-[acyl-carrier protein] reductase | NADH + H+ + a trans-delta2-cis-delta13-C32:2-[acp] -> NAD + a cis-delta13-C32:1-[acp] | several | 1.3.1.118 | - | -
cis-delta15-3-oxo-C34:1-[acyl-carrier protein] synthase | Malonyl-acyl-carrierprotein- + H+ + a cis-delta13-C32:1-[acp] -> Acyl carrier protein + CO2 + a cis-delta15-3-oxo-C34:1-[acp] | several | - | - | -
cis-delta15-3-oxo-C34:1-[acyl-carrier protein] reductase | NADPH + H+ + a cis-delta15-3-oxo-C34:1-[acp] -> NADP + a cis-delta15-3-hydroxyC34:1-[acp] | several | - | - | -
cis-delta15-3-hydroxyC34:1-[acyl-carrier protein] dehydratase | a cis-delta15-3-hydroxyC34:1-[acp] -> H2O + a trans-delta2-cis-delta15-C34:2-[acp] | several | - | - | -
trans-delta2-cis-delta15-C34:2-[acyl-carrier protein] reductase (NADPH, B-specific) | NADH + H+ + a trans-delta2-cis-delta15-C34:2-[acp] -> NAD + a cis-delta15-C34:1-[acp] | several | 1.3.1.118 | - | -
cis-delta17-3-oxo-C36:1-[acyl-carrier protein] synthase | Malonyl-acyl-carrierprotein- + H+ + a cis-delta15-C34:1-[acp] -> Acyl carrier protein + CO2 + a cis-delta17-3-oxo-C36:1-[acp] | several | - | - | -
cis-delta17-3-oxo-C36:1-[acyl-carrier protein] reductase | NADPH + H+ + a cis-delta17-3-oxo-C36:1-[acp] -> NADP + a cis-delta17-3-hydroxyC36:1-[acp] | several | - | - | -
cis-delta17-3-hydroxyC36:1-[acyl-carrier protein] dehydratase | a cis-delta17-3-hydroxyC36:1-[acp] -> H2O + a trans-delta2-cis-delta17-C36:2-[acp] | several | - | - | -
trans-delta2-cis-delta17-C36:2-[acyl-carrier protein] reductase | NADH + H+ + a trans-delta2-cis-delta17-C36:2-[acp] -> NAD + a cis-delta17-C36:1-[acp] | several | 1.3.1.118 | - | -
cis-delta19-3-oxo-C38:1-[acyl-carrier protein] synthase | Malonyl-acyl-carrierprotein- + H+ + a cis-delta17-C36:1-[acp] -> Acyl carrier protein + CO2 + a cis-delta19-3-oxo-C38:1-[acp] | several | - | - | -
cis-delta19-3-oxo-C38:1-[acyl-carrier protein] reductase | NADPH + H+ + a cis-delta19-3-oxo-C38:1-[acp] -> NADP + a cis-delta19-3-hydroxyC38:1-[acp] | several | - | - | -
cis-delta19-3-hydroxyC38:1-[acyl-carrier protein] dehydratase | a cis-delta19-3-hydroxyC38:1-[acp] -> H2O + a trans-delta2-cis-delta19-C38:2-[acp] | several | - | - | -
trans-delta2-cis-delta19-C38:2-[acyl-carrier protein] reductase | NADH + H+ + a trans-delta2-cis-delta19-C38:2-[acp] -> NAD + a cis-delta19-C38:1-[acp] | several | 1.3.1.118 | - | -
cis-delta21-3-oxo-C40:1-[acyl-carrier protein] synthase | Malonyl-acyl-carrierprotein- + H+ + a cis-delta19-C38:1-[acp] -> Acyl carrier protein + CO2 + a cis-delta21-3-oxo-C40:1-[acp] | several | - | - | -
cis-delta21-3-oxo-C40:1-[acyl-carrier protein] reductase | NADPH + H+ + a cis-delta21-3-oxo-C40:1-[acp] -> NADP + a cis-delta21-3-hydroxyC40:1-[acp] | several | - | - | -
cis-delta21-3-hydroxyC40:1-[acyl-carrier protein] dehydratase | a cis-delta21-3-hydroxyC40:1-[acp] -> H2O + a trans-delta2-cis-delta21-C40:2-[acp] | several | - | - | -
trans-delta2-cis-delta21-C40:2-[acyl-carrier protein] isomerase | a trans-delta2-cis-delta21-C40:2-[acp] -> a cis,cis-delta3,21-C40:2-[acp] | several | 5.3.3.14 | - | -
cis,cis-delta5,23-3-oxo-C42:2-[acyl-carrier protein] synthase | Malonyl-acyl-carrierprotein- + H+ + a cis,cis-delta3,21-C40:2-[acp] -> Acyl carrier protein + CO2 + a cis,cis-delta5,23-3-oxo-C42:2-[acp] | several | - | - | -
cis,cis-delta5,23-3-oxo-C42:2-[acyl-carrier protein] reductase | NADPH + H+ + a cis,cis-delta5,23-3-oxo-C42:2-[acp] -> NADP + a cis,cis-delta5,23-3-hydroxyC42:2-[acp] | several | - | - | -
cis,cis-delta5,23-3-hydroxyC42:2-[acyl-carrier protein] dehydratase | a cis,cis-delta5,23-3-hydroxyC42:2-[acp] -> H2O + a trans-delta2-cis,cis-delta5,23-C42:3-[acp] | several | - | - | -
trans-delta2-cis,cis-delta5,23-C42:3-[acyl-carrier protein] reductase | NADH + H+ + a trans-delta2-cis,cis-delta5,23-C42:3-[acp] -> NAD + a cis,cis-delta5,23-C42:2-[acp] | several | 1.3.1.118 | - | -
cis,cis-delta7,25-3-oxo-C44:2-[acyl-carrier protein] synthase | Malonyl-acyl-carrierprotein- + H+ + a cis,cis-delta5,23-C42:2-[acp] -> Acyl carrier protein + CO2 + a cis,cis-delta7,25-3-oxo-C44:2-[acp] | several | - | - | -
cis,cis-delta7,25-3-oxo-C44:2-[acyl-carrier protein] reductase | NADPH + H+ + a cis,cis-delta7,25-3-oxo-C44:2-[acp] -> NADP + a cis,cis-delta7,25-3-hydroxyC44:2-[acp] | several | - | - | -
3-cis,cis-delta7,25-3-hydroxyC44:2-[acyl-carrier protein] dehydratase | a cis,cis-delta7,25-3-hydroxyC44:2-[acp] -> H2O + a trans-delta2-cis,cis-delta7,25-C44:3-[acp] | several | - | - | -
trans-delta2-cis,cis-delta7,25-C44:3-[acyl-carrier protein] reductase | NADH + H+ + a trans-delta2-cis,cis-delta7,25-C44:3-[acp] -> NAD + a cis,cis-delta7,25-C44:2-[acp] | several | 1.3.1.118 | - | -
cis,cis-delta9,27-3-oxo-C46:2-[acyl-carrier protein] synthase | Malonyl-acyl-carrierprotein- + H+ + a cis,cis-delta7,25-C44:2-[acp] -> Acyl carrier protein + CO2 + a cis,cis-delta9,27-3-oxo-C46:2-[acp] | several | - | - | -
cis,cis-delta9,27-3-oxo-C46:2-[acyl-carrier protein] reductase | NADPH + H+ + a cis,cis-delta9,27-3-oxo-C46:2-[acp] -> NADP + a cis,cis-delta9,27-3-hydroxyC46:2-[acp] | several | - | - | -
3-cis,cis-delta9,27-3-hydroxyC46:2-[acyl-carrier protein] dehydratase | a cis,cis-delta9,27-3-hydroxyC46:2-[acp] -> H2O + a trans-delta2-cis,cis-delta9,27-C46:3-[acp] | several | - | - | -
trans-delta2-cis,cis-delta9,27-C46:3-[acyl-carrier protein] reductase | NADH + H+ + a trans-delta2-cis,cis-delta9,27-C46:3-[acp] -> NAD + a cis,cis-delta9,27-C46:2-[acp] | several | 1.3.1.118 | - | -
cis,cis-delta11,29-3-oxo-C48:2-[acyl-carrier protein] synthase | Malonyl-acyl-carrierprotein- + H+ + a cis,cis-delta9,27-C46:2-[acp] -> Acyl carrier protein + CO2 + a cis,cis-delta11,29-3-oxo-C48:2-[acp] | several | - | - | -
cis,cis-delta11,29-3-oxo-C48:2-[acyl-carrier protein] reductase | NADPH + H+ + a cis,cis-delta11,29-3-oxo-C48:2-[acp] -> NADP + a cis,cis-delta 11,29-3-hydroxy C48:2-[acyl-carrier-protein] | several | - | - | -
cis,cis-delta11,29-3-hydroxyC48:2-[acyl-carrier protein] dehydratase | a cis,cis-delta 11,29-3-hydroxy C48:2-[acyl-carrier-protein] -> H2O + a trans-delta2-cis,cis-delta11,29-C48:3-[acp] | several | - | - | -
trans-delta2-cis,cis-delta11,29-C48:3-[acyl-carrier protein] reductase | NADH + H+ + a trans-delta2-cis,cis-delta11,29-C48:3-[acp] -> NAD + a cis,cis-delta11,29-C48:2-[acp] | several | 1.3.1.118 | - | -
cis,cis-delta13,31-3-oxo-C50:2-[acyl-carrier protein] synthase | Malonyl-acyl-carrierprotein- + H+ + a cis,cis-delta11,29-C48:2-[acp] -> Acyl carrier protein + CO2 + a cis,cis-delta13,31-3-oxo-C50:2-[acp] | several | - | - | -
cis,cis-delta13,31-3-oxo-C50:2-[acyl-carrier protein] reductase | NADPH + H+ + a cis,cis-delta13,31-3-oxo-C50:2-[acp] -> NADP + a cis,cis-delta 13,31-3-hydroxy C50:2-[acyl-carrier-protein] | several | - | - | -
cis,cis-delta13,31-3-hydroxyC50:2-[acyl-carrier protein] dehydratase | a cis,cis-delta 13,31-3-hydroxy C50:2-[acyl-carrier-protein] -> H2O + a trans-delta2-cis,cis-delta13,31-C50:3-[acp] | several | - | - | -
trans-delta2-cis,cis-delta13,31-C50:3-[acyl-carrier protein] reductase | NADH + H+ + a trans-delta2-cis,cis-delta13,31-C50:3-[acp] -> NAD + a cis,cis-delta13,31-C50:2-[acp] | several | 1.3.1.118 | - | -
cis,cis-delta15,33-3-oxo-C52:2-[acyl-carrier protein] synthase | Malonyl-acyl-carrierprotein- + H+ + a cis,cis-delta13,31-C50:2-[acp] -> Acyl carrier protein + CO2 + a cis,cis-delta15,33-3-oxo-C52:2-[acp] | several | - | - | -
cis,cis-delta15,33-3-oxo-C52:2-[acyl-carrier protein] reductase | NADPH + H+ + a cis,cis-delta15,33-3-oxo-C52:2-[acp] -> NADP + a cis,cis-delta 15,33-3-hydroxy-C52:2-[acyl-carrier-protein] | several | - | - | -
cis,cis-delta15,33-3-hydroxyC52:2-[acyl-carrier protein] dehydratase | a cis,cis-delta 15,33-3-hydroxy-C52:2-[acyl-carrier-protein] -> H2O + a trans-delta2-cis,cis-delta15,33-C52:3-[acp] | several | - | - | -
trans-delta2-cis,cis-delta15,33-C52:3-[acyl-carrier protein] reductase (NADPH, B-specific) | NADH + H+ + a trans-delta2-cis,cis-delta15,33-C52:3-[acp] -> NAD + a cis,cis-delta15,33-C52:2-[acp] | several | 1.3.1.118 | - | -
cis,cis-delta17,35-3-oxo-C54:2-[acyl-carrier protein] synthase | Malonyl-acyl-carrierprotein- + H+ + a cis,cis-delta15,33-C52:2-[acp] -> Acyl carrier protein + CO2 + a cis,cis-delta17,35-3-oxo-C54:2-[acp] | several | - | - | -
cis,cis-delta17,35-3-oxo-C54:2-[acyl-carrier protein] reductase | NADPH + H+ + a cis,cis-delta17,35-3-oxo-C54:2-[acp] -> NADP + a cis,cis-delta 17,35-3-hydroxy-C54:2-[acyl-carrier-protein] | several | - | - | -
cis,cis-delta17,35-3-hydroxyC54:2-[acyl-carrier protein] dehydratase | a cis,cis-delta 17,35-3-hydroxy-C54:2-[acyl-carrier-protein] -> H2O + a trans-delta2-cis,cis-delta17,35-C54:3-[acp] | several | - | - | -
trans-delta2-cis,cis-delta17,35-C54:3-[acyl-carrier protein] reductase | NADH + H+ + a trans-delta2-cis,cis-delta17,35-C54:3-[acp] -> NAD + a cis,cis-delta17,35-C54:2-[acp] | several | 1.3.1.118 | - | -
cis,cis-delta19,37-3-oxo-C56:2-[acyl-carrier protein] synthase | Malonyl-acyl-carrierprotein- + H+ + a cis,cis-delta17,35-C54:2-[acp] -> Acyl carrier protein + CO2 + a cis,cis-delta19,37-3-oxo-C56:2-[acp] | several | - | - | -
cis,cis-delta19,37-3-oxo-C56:2-[acyl-carrier protein] reductase | NADPH + H+ + a cis,cis-delta19,37-3-oxo-C56:2-[acp] -> NADP + a cis,cis-delta 19,37-3-hydroxy-C56:2-[acyl-carrier-protein] | several | - | - | -
3-cis,cis-delta19,37-3-hydroxyC56:2-[acyl-carrier protein] dehydratase | a cis,cis-delta 19,37-3-hydroxy-C56:2-[acyl-carrier-protein] -> H2O + a trans-delta2-cis,cis-delta19,37-C56:3-[acp] | several | - | - | -
trans-delta2-cis,cis-delta19,37-C56:3-[acyl-carrier protein] reductase | NADH + H+ + a trans-delta2-cis,cis-delta19,37-C56:3-[acp] -> NAD + a cis,cis-delta19-37-C56:2-[acp] | several | 1.3.1.118 | - | -
cis,cis-delta21,39-3-oxo-C58:2-[acyl-carrier protein] synthase | Malonyl-acyl-carrierprotein- + H+ + a cis,cis-delta19-37-C56:2-[acp] -> Acyl carrier protein + CO2 + a cis,cis-delta21,39-3-oxo-C58:2-[acp] | several | - | - | -
cis,cis-delta21,39-3-oxo-C58:2-[acyl-carrier protein] reductase | NADPH + H+ + a cis,cis-delta21,39-3-oxo-C58:2-[acp] -> NADP + a cis,cis-delta-21,39-3-hydroxy-C58:2-[acyl-carrier-protein] | several | - | - | -
3-cis-delta21,39-3-hydroxyC58:2-[acyl-carrier protein] dehydratase | a cis,cis-delta-21,39-3-hydroxy-C58:2-[acyl-carrier-protein] -> H2O + a trans-delta2-cis,cis-delta21,39-C58:3-[acp] | several | - | - | -
trans-delta2-cis,cis-delta21,39-C58:3-[acyl-carrier protein] reductase | NADH + H+ + a trans-delta2-cis,cis-delta21,39-C58:3-[acp] -> NAD + a cis,cis-delta21,39-C58:2-[acp] | several | 1.3.1.118 | - | -
cis,cis-Delta21,39-C58:2-[acp] methyltransferase-hydroxylase | S-Adenosyl-L-methionine + H2O + a cis,cis-delta21,39-C58:2-[acp] -> S-Adenosyl-homocysteine + H+ + a cis-delta21-39-hydroxy-40-methyl-C59:1-[acp] | several | - | - | -
RXN-15338 | an oxidized electron carrier + a cis-delta21-39-hydroxy-40-methyl-C59:1-[acp] -> A(H2) + a cis-delta21-39-oxo-40-methyl-C59:1-[acp] | several | - | - | -
3-oxo-C86-trans-methoxy-mycolate reductase | 3-oxo-C86-trans-methoxy-mycolate-pks13 + A(H2) -> an oxidized electron carrier + C86-trans-methoxy-mycolate-pks13 | several | - | - | -
RXN-15339 | an oxidized electron carrier + a trans-delta20-39-hydroxy-40-methyl-C60:1-[acp] -> A(H2) + a trans-delta20-39-oxo-40-methyl-C60:1-[acp] | several | - | - | -
3-oxo-C86-cis-keto-mycolate-reductase | 3-oxo-C86-cis-keto-mycolate-pks13 + A(H2) -> an oxidized electron carrier + C86-cis-keto-mycolate-pks13 | several | - | - | -
C86-cis-keto-mycolate O-mycolyltransferase | C86-cis-keto-mycolate-pks13 + D-mannopyranosyl-1-phosphoheptaprenol -> 6-O-cis-keto-mycolyl-beta-D-mannopyranosyl-1-phosphoheptaprenol + RH | several | - | - | -
6-O-cis-keto-mycolyl-trehalose O-mycolyltransferase | 6-O-cis-keto-mycolyl-beta-D-mannopyranosyl-1-phosphoheptaprenol + Trehalose 6-phosphate -> D-mannopyranosyl-1-phosphoheptaprenol + 6-O-cis-keto-mycolyl-trehalose 6-phosphate | several | - | - | -
C87-trans-keto-mycolate O-mycolyltransferase | C87-trans-keto-mycolate-pks13 + D-mannopyranosyl-1-phosphoheptaprenol -> 6-O-trans-keto-mycolyl-beta-D-mannopyranosyl-1-phosphoheptaprenol + RH | several | - | - | -
6-O-trans-keto-mycolyl-trehalose O-mycolyltransferase | 6-O-trans-keto-mycolyl-beta-D-mannopyranosyl-1-phosphoheptaprenol + Trehalose 6-phosphate -> D-mannopyranosyl-1-phosphoheptaprenol + 6-O-trans-keto-mycolyl-trehalose 6-phosphate | several | - | - | -
C87-trans-mycolate O-mycolyltransferase | C86-trans-methoxy-mycolate-pks13 + D-mannopyranosyl-1-phosphoheptaprenol -> 6-O-trans-methoxy-mycolyl-beta-D-mannopyranosyl-1-phosphoheptaprenol + RH | several | - | - | -
6-O-trans-methoxy-mycolyl-trehalose O-mycolyltransferase | 6-O-trans-methoxy-mycolyl-beta-D-mannopyranosyl-1-phosphoheptaprenol + Trehalose 6-phosphate -> D-mannopyranosyl-1-phosphoheptaprenol + 6-O-trans-methoxy-mycolyl-trehalose 6-phosphate | several | - | - | -
C85-cis-mycolate O-mycolyltransferase | C85-cis-methoxy-mycolate-pks13 + D-mannopyranosyl-1-phosphoheptaprenol -> 6-O-cis-methoxy-mycolyl-beta-D-mannopyranosyl-1-phosphoheptaprenol + RH | several | - | - | -
6-O-cis-methoxy-mycolyl-trehalose O-mycolyltransferase | 6-O-cis-methoxy-mycolyl-beta-D-mannopyranosyl-1-phosphoheptaprenol + Trehalose 6-phosphate -> D-mannopyranosyl-1-phosphoheptaprenol + 6-O-cis-methoxy-mycolyl-trehalose 6-phosphate | several | - | - | -
C78-alpha-mycolate-O-mycolyltransferase | C78-alpha-mycolate-pks13 + D-mannopyranosyl-1-phosphoheptaprenol -> 6-O-mycolyl-beta-D-mannopyranosyl-1-phosphoheptaprenol + RH | several | - | - | -
6-O-mycolyl-trehalose O-mycolyltransferase | 6-O-mycolyl-beta-D-mannopyranosyl-1-phosphoheptaprenol + Trehalose 6-phosphate -> D-mannopyranosyl-1-phosphoheptaprenol + 6-O-alpha-mycolyl-trehalose 6-phosphate | several | - | - | -
6-O-mycolyl-trehalose-6-phosphatase | 6-O-alpha-mycolyl-trehalose 6-phosphate + H2O -> CPD1G-1344 + Phosphate | several | 3.1.3.12 | - | -
RXN1G-874 | 2 CPD1G-1344 -> alpha,alpha'-Trehalose 6,6'-bismycolate + TRHL | several | 2.3.1.122 | - | -
trehalose-mono-mycolate O-mycolyltransferase | CPD1G-1344 + Mycobacterial-Arabinogalactans -> CPD1G-1531 + TRHL | several | - | - | -
cis-keto-meroacyl-AMP transferase | 2-carboxy-cerotoyl-CoA + CPD1G-360 + RH -> 3-oxo-C86-cis-keto-mycolate-pks13 + AMP + CO2 + CoA | several | - | - | -
cis-methoxy-meroacyl-AMP transferase | CPD1G-204 + 2-carboxy-cerotoyl-CoA + RH -> 3-oxo-C85-cis-methoxy-mycolate-pks13 + AMP + CO2 + CoA | several | - | - | -
3-oxo-C85-cis-methoxy-mycolate reductase | 3-oxo-C85-cis-methoxy-mycolate-pks13 + A(H2) -> an oxidized electron carrier + C85-cis-methoxy-mycolate-pks13 | several | - | - | -
trans-keto-meroacyl-AMP transferase | 2-carboxy-cerotoyl-CoA + CPD1G-408 + RH -> 3-oxo-C87-trans-keto-mycolate-pks13 + AMP + CO2 + CoA | several | - | - | -
3-oxo-C87-trans-keto-mycolate reductase | 3-oxo-C87-trans-keto-mycolate-pks13 + A(H2) -> an oxidized electron carrier + C87-trans-keto-mycolate-pks13 | several | - | - | -
alpha-meroacyl-AMP transferase | C52-alpha-meroacyl-adenylate + 2-carboxy-cerotoyl-CoA + RH -> 3-oxo-C78-alpha-mycolate-pks13 + AMP + CO2 + CoA | several | - | - | -
3-oxo-C78-alpha-mycolate reductase | 3-oxo-C78-alpha-mycolate-pks13 + A(H2) -> an oxidized electron carrier + C78-alpha-mycolate-pks13 | several | - | - | -
trans-methoxy-meroacyl-AMP transferase | CPD1G-252 + 2-carboxy-cerotoyl-CoA + RH -> 3-oxo-C86-trans-methoxy-mycolate-pks13 + AMP + CO2 + CoA | several | - | - | -
6-O-cis-methoxy-mycolyl-trehalose-6-phosphatase | 6-O-cis-methoxy-mycolyl-trehalose 6-phosphate + H2O -> trehalose-cis-methoxy-mono-mycolate + Phosphate | several | 3.1.3.12 | - | -
trehalose-cis-methoxy-mono-mycolate O-mycolyltransferase | trehalose-cis-methoxy-mono-mycolate + Mycobacterial-Arabinogalactans -> arabinogalactan-cis-methoxy-mycolate + TRHL | several | - | - | -
trehalose-cis-methoxy-mono-mycolate O-mycolyltransferase | 2 trehalose-cis-methoxy-mono-mycolate -> trehalose-cis-methoxy-di-mycolate + TRHL | several | - | - | -
6-O-trans-methoxy-mycolyl-trehalose-6-phosphatase | 6-O-trans-methoxy-mycolyl-trehalose 6-phosphate + H2O -> trehalose-trans-methoxy-mono-mycolate + Phosphate | several | 3.1.3.12 | - | -
trehalose-trans-methoxy-mono-mycolate O-mycolyltransferase | trehalose-trans-methoxy-mono-mycolate + Mycobacterial-Arabinogalactans -> arabinogalactan-trans-methoxy-mycolate + TRHL | several | - | - | -
trehalose-trans-methoxy-mono-mycolate O-mycolyltransferase | 2 trehalose-trans-methoxy-mono-mycolate -> trehalose-trans-methoxy-di-mycolate + TRHL | several | - | - | -
6-O-trans-keto-mycolyl-trehalose-6-phosphatase | 6-O-trans-keto-mycolyl-trehalose 6-phosphate + H2O -> trehalose-trans-keto-mono-mycolate + Phosphate | several | 3.1.3.12 | - | -
trehalose-trans-keto-mono-mycolate O-mycolyltransferase | trehalose-trans-keto-mono-mycolate + Mycobacterial-Arabinogalactans -> arabinogalactan-trans-keto-mycolate + TRHL | several | - | - | -
trehalose-trans-keto-mono-mycolate O-mycolyltransferase | 2 trehalose-trans-keto-mono-mycolate -> trehalose-trans-keto-di-mycolate + TRHL | several | - | - | -
6-O-cis-keto-mycolyl-trehalose-6-phosphatase | 6-O-cis-keto-mycolyl-trehalose 6-phosphate + H2O -> trehalose-cis-keto-mono-mycolate + Phosphate | several | 3.1.3.12 | - | -
trehalose-cis-keto-mono-mycolate O-mycolyltransferase | trehalose-cis-keto-mono-mycolate + Mycobacterial-Arabinogalactans -> arabinogalactan-cis-keto-mycolate + TRHL | several | - | - | -
trehalose-cis-keto-mono-mycolate O-mycolyltransferase | 2 trehalose-cis-keto-mono-mycolate -> trehalose-cis-keto-di-mycolate + TRHL | several | - | - | -
trans-Delta20-39-hydroxy-40-methyl-C60:1-[acp] reductase | a trans-delta20-39-oxo-40-methyl-C60:1-[acp] -> a trans-keto-C61-meroacyl-[acp] | several | - | - | -
trans-keto-C61-meroacyl-[acp] synthetase | ATP + H2O + a trans-keto-C61-meroacyl-[acp] -> Acyl carrier protein + CPD1G-408 + PPi | several | - | - | -
cis-Delta21-39-hydroxy-40-methyl-C59:1-[acp] reductase | S-Adenosyl-L-methionine + a cis-delta21-39-oxo-40-methyl-C59:1-[acp] -> S-Adenosyl-homocysteine + H+ + a cis-keto-C60-meroacyl-[acp] | several | 2.1.1.79 | - | -
cis-keto-C60-meroacyl-[acp] synthetase | ATP + H2O + a cis-keto-C60-meroacyl-[acp] -> Acyl carrier protein + CPD1G-360 + PPi | several | - | - | -
cis-delta21-39-hydroxy-40-methyl-C59:1-[acp] synthase | S-Adenosyl-L-methionine + a cis-delta21-39-hydroxy-40-methyl-C59:1-[acp] -> S-Adenosyl-homocysteine + H+ + a trans-delta20-39-hydroxy-40-methyl-C60:1-[acp] | several | - | - | -
cis,cis-Delta19-37-C56:2-[acp] methyltransferase-hydroxylase | S-Adenosyl-L-methionine + H2O + a cis,cis-delta19-37-C56:2-[acp] -> S-Adenosyl-homocysteine + H+ + a cis-delta19-37-hydroxy-38-methyl-C57:1-[acp] | several | - | - | -
RXN-15340 | S-Adenosyl-L-methionine + a cis-delta19-37-hydroxy-38-methyl-C57:1-[acp] -> S-Adenosyl-homocysteine + H+ + a cis-delta19-37-methoxy-38-methyl-C57:1-[acp] | several | - | - | -
cis-cyclopropane-Delta19-37-hydroxy-38-methyl-C57:1-[acp] synthase | S-Adenosyl-L-methionine + a cis-delta19-37-methoxy-38-methyl-C57:1-[acp] -> S-Adenosyl-homocysteine + H+ + a cis-methoxy-C59-meroacyl-[acp] | several | 2.1.1.79 | - | -
cis-methoxy-C59-meroacyl-[acp] synthetase | ATP + H2O + a cis-methoxy-C59-meroacyl-[acp] -> Acyl carrier protein + CPD1G-204 + PPi | several | - | - | -
cis-Delta19-37-hydroxy-38-methyl-C57:1-[acp] methylase/isomerase | S-Adenosyl-L-methionine + a cis-delta19-37-hydroxy-38-methyl-C57:1-[acp] -> S-Adenosyl-homocysteine + H+ + a trans-delta18-37-hydroxy-20,38-dimethyl-C58:1-[acp] | several | - | - | -
RXN-15342 | S-Adenosyl-L-methionine + a trans-delta18-37-hydroxy-20,38-dimethyl-C58:1-[acp] -> S-Adenosyl-homocysteine + H+ + a trans-delta18-37-methoxy-20,38-dimethyl-C58:1-[acp] | several | - | - | -
trans-Delta18-37-hydroxy-38-methyl-C58:1-[acp] reductase | S-Adenosyl-L-methionine + a trans-delta18-37-methoxy-20,38-dimethyl-C58:1-[acp] -> S-Adenosyl-homocysteine + H+ + a trans-methoxy-C60-meroacyl-[acp] | several | - | - | -
trans-methoxy-C60-meroacyl-[acp] synthetase | ATP + H2O + a trans-methoxy-C60-meroacyl-[acp] -> Acyl carrier protein + CPD1G-252 + PPi | several | - | - | -
trans-delta2-cis-delta15-C34:2-[acyl-carrier protein] isomerase | a trans-delta2-cis-delta15-C34:2-[acp] -> a cis,cis-delta3,15-C34:2-[acp] | several | 5.3.3.14 | - | -
cis,cis-delta5,17-3-oxo-C36:2-[acyl-carrier protein] synthase | Malonyl-acyl-carrierprotein- + H+ + a cis,cis-delta3,15-C34:2-[acp] -> Acyl carrier protein + CO2 + a cis,cis-delta5,17-3-oxo-C36:2-[acp] | several | - | - | -
cis,cis-delta5,17-3-oxo-C36:2-[acyl-carrier protein] reductase | NADPH + H+ + a cis,cis-delta5,17-3-oxo-C36:2-[acp] -> NADP + a cis,cis-delta5,17-3-hydroxyC36:2[acp] | several | - | - | -
cis,cis-delta5,17-3-hydroxyC36:2-[acyl-carrier protein] dehydratase | a cis,cis-delta5,17-3-hydroxyC36:2[acp] -> H2O + a trans-delta2-cis,cis-5,17-C36:3-[acp] | several | - | - | -
trans-delta2-cis,cis-5,17-C36:3-[acyl-carrier protein] reductase | NADH + H+ + a trans-delta2-cis,cis-5,17-C36:3-[acp] -> NAD + a cis,cis-delta5,17-C36:2-[acp] | several | 1.3.1.118 | - | -
cis,cis-delta7,19-3-oxo-C38:2-[acyl-carrier protein] synthase | Malonyl-acyl-carrierprotein- + H+ + a cis,cis-delta5,17-C36:2-[acp] -> Acyl carrier protein + CO2 + a cis,cis-delta7,19-3-oxo-C38:2-[acp] | several | - | - | -
cis,cis-delta7,19-3-oxo-C38:2-[acyl-carrier protein] reductase | NADPH + H+ + a cis,cis-delta7,19-3-oxo-C38:2-[acp] -> NADP + a cis,cis-delta7,19-3-hydroxyC38:2-[acp] | several | - | - | -
cis,cis-delta7,19-3-hydroxyC38:2-[acyl-carrier protein] dehydratase | a cis,cis-delta7,19-3-hydroxyC38:2-[acp] -> H2O + a trans-delta2-cis-cis-delta7-19-C38:3-[acp] | several | - | - | -
trans-delta2-cis-cis-delta7-19-C38:3-[acyl-carrier protein] reductase | NADH + H+ + a trans-delta2-cis-cis-delta7-19-C38:3-[acp] -> NAD + a cis,cis-delta7,19-C38:2-[acp] | several | 1.3.1.118 | - | -
cis,cis-delta9,21-3-oxo-C40:2-[acyl-carrier protein] synthase | Malonyl-acyl-carrierprotein- + H+ + a cis,cis-delta7,19-C38:2-[acp] -> Acyl carrier protein + CO2 + a cis,cis-delta9,21-3-oxo-C40:2-[acp] | several | - | - | -
cis,cis-delta9,21-3-oxo-C40:2-[acyl-carrier protein] reductase | NADPH + H+ + a cis,cis-delta9,21-3-oxo-C40:2-[acp] -> NADP + a cis,cis-delta 9,21-3-hydroxy C40:2-[acyl-carrier-protein] | several | - | - | -
cis,cis-delta9,21-3-hydroxyC40:2-[acyl-carrier protein] dehydratase | a cis,cis-delta 9,21-3-hydroxy C40:2-[acyl-carrier-protein] -> H2O + a trans-delta2-cis,cis-9,21-C40:3-[acp] | several | - | - | -
trans-delta2-cis,cis-9,21-C40:3-[acyl-carrier protein] reductase | NADH + H+ + a trans-delta2-cis,cis-9,21-C40:3-[acp] -> NAD + a cis,cis-delta9,21-C40:2-[acp] | several | 1.3.1.118 | - | -
cis,cis-delta11,23-3-oxo-C42:2-[acyl-carrier protein] synthase | Malonyl-acyl-carrierprotein- + H+ + a cis,cis-delta9,21-C40:2-[acp] -> Acyl carrier protein + CO2 + a cis,cis-delta11,23-3-oxo-C42:2-[acp] | several | - | - | -
cis,cis-delta11,23-3-oxo-C42:2-[acyl-carrier protein] reductase | NADPH + H+ + a cis,cis-delta11,23-3-oxo-C42:2-[acp] -> NADP + a cis,cis-delta 11,23-3-hydroxy C42:2-[acyl-carrier-protein] | several | - | - | -
cis,cis-delta11,23-3-hydroxyC42:2-[acyl-carrier protein] dehydratase | a cis,cis-delta 11,23-3-hydroxy C42:2-[acyl-carrier-protein] -> H2O + a trans-delta2-cis,cis-delta11,23-C42:3-[acp] | several | - | - | -
trans-delta2-cis,cis-delta11,23-C42:3-[acyl-carrier protein] reductase | NADH + H+ + a trans-delta2-cis,cis-delta11,23-C42:3-[acp] -> NAD + a cis,cis-delta11,23-C42:2-[acp] | several | 1.3.1.118 | - | -
cis,cis-delta13,25-3-oxo-C44:2-[acyl-carrier protein] synthase | Malonyl-acyl-carrierprotein- + H+ + a cis,cis-delta11,23-C42:2-[acp] -> Acyl carrier protein + CO2 + a cis,cis-delta13,25-3-oxo-C44:2-[acp] | several | - | - | -
cis,cis-delta13,25-3-oxo-C44:2-[acyl-carrier protein] reductase | NADPH + H+ + a cis,cis-delta13,25-3-oxo-C44:2-[acp] -> NADP + a cis,cis 13,25-3-hydroxy C44:2-[acyl-carrier-protein] | several | - | - | -
3-cis,cis-delta13,25-3-hydroxyC44:2-[acyl-carrier protein] dehydratase | a cis,cis 13,25-3-hydroxy C44:2-[acyl-carrier-protein] -> H2O + a trans-delta2-cis,cis-delta13,25-C44:3-[acp] | several | - | - | -
trans-delta2-cis,cis-delta13,25-C44:3-[acyl-carrier protein] reductase | NADH + H+ + a trans-delta2-cis,cis-delta13,25-C44:3-[acp] -> NAD + a cis,cis-delta13,25-C44:2-[acp] | several | 1.3.1.118 | - | -
cis,cis-delta15,27-3-oxo-C46:2-[acyl-carrier protein] synthase | Malonyl-acyl-carrierprotein- + H+ + a cis,cis-delta13,25-C44:2-[acp] -> Acyl carrier protein + CO2 + a cis,cis-delta15,27-3-oxo-C46:2-[acp] | several | - | - | -
cis,cis-delta15,27-3-oxo-C46:2-[acyl-carrier protein] reductase | NADPH + H+ + a cis,cis-delta15,27-3-oxo-C46:2-[acp] -> NADP + a cis,cis-delta15,27-3-hydroxyC46:2-[acp] | several | - | - | -
3-cis,cis-delta15,27-3-hydroxyC46:2-[acyl-carrier protein] dehydratase | a cis,cis-delta15,27-3-hydroxyC46:2-[acp] -> H2O + a trans-delta2-cis,cis-delta15,27-C46:3-[acp] | several | - | - | -
trans-delta2-cis,cis-delta15,27-C46:3-[acyl-carrier protein] reductase | NADH + H+ + a trans-delta2-cis,cis-delta15,27-C46:3-[acp] -> NAD + a cis,cis-delta15,27-C46:2-[acp] | several | 1.3.1.118 | - | -
cis,cis-delta17,29-3-oxo-C48:2-[acyl-carrier protein] synthase | Malonyl-acyl-carrierprotein- + H+ + a cis,cis-delta15,27-C46:2-[acp] -> Acyl carrier protein + CO2 + a cis,cis-delta17,29-3-oxo-C48:2-[acp] | several | - | - | -
cis,cis-delta17,29-3-oxo-C48:2-[acyl-carrier protein] reductase | NADPH + H+ + a cis,cis-delta17,29-3-oxo-C48:2-[acp] -> NADP + a cis,cis-delta 17,29-3-hydroxy C48:2-[acyl-carrier-protein] | several | - | - | -
3-cis,cis-delta17,29-3-hydroxyC48:2-[acyl-carrier protein] dehydratase | a cis,cis-delta 17,29-3-hydroxy C48:2-[acyl-carrier-protein] -> H2O + a trans-delta2-cis,cis-delta17,29-C48:3-[acp] | several | - | - | -
trans-delta2-cis,cis-delta17,29-C48:3-[acyl-carrier protein] reductase | NADH + H+ + a trans-delta2-cis,cis-delta17,29-C48:3-[acp] -> NAD + a cis,cis-delta17,29-C48:2-[acp] | several | 1.3.1.118 | - | -
cis,cis-delta19,31-3-oxo-C50:2-[acyl-carrier protein] synthase | Malonyl-acyl-carrierprotein- + H+ + a cis,cis-delta17,29-C48:2-[acp] -> Acyl carrier protein + CO2 + a cis,cis-delta19,31-3-oxo-C50:2-[acp] | several | - | - | -
cis,cis-delta19,31-3-oxo-C50:2-[acyl-carrier protein] reductase | NADPH + H+ + a cis,cis-delta19,31-3-oxo-C50:2-[acp] -> NADP + a cis,cis-delta19,31-3-hydroxyC50:2-[acp] | several | - | - | -
3-cis,cis-delta19,31-3-hydroxyC50:2-[acyl-carrier protein] dehydratase | a cis,cis-delta19,31-3-hydroxyC50:2-[acp] -> H2O + a trans-delta2-cis,cis-delta19,31-C50:3-[acp] | several | - | - | -
trans-delta2-cis,cis-delta19,31-C50:3-[acyl-carrier protein] reductase | NADH + H+ + a trans-delta2-cis,cis-delta19,31-C50:3-[acp] -> NAD + a cis,cis-delta19,31-C50:2-[acp] | several | 1.3.1.118 | - | -
cis,cis-Delta19,31-C50:2-[acp] reductase | 2 S-Adenosyl-L-methionine + a cis,cis-delta19,31-C50:2-[acp] -> 2 S-Adenosyl-homocysteine + 2 H+ + a C52-alpha-meroacyl-[acp] | several | - | - | -
C52-alpha-meroacyl-[acp] synthetase | ATP + H2O + a C52-alpha-meroacyl-[acp] -> Acyl carrier protein + C52-alpha-meroacyl-adenylate + PPi | several | - | - | -
trans-docos-2-enoyl-[acyl-carrier protein] reductase (NADPH, B-specific) | NADH + H+ + a (2E)-docos-2-enoyl-[acp] -> Behenoyl-ACPs + NAD | several | 1.3.1.9 | - | -
3-oxo-lignoceroyl-[acyl-carrier protein] synthase | Behenoyl-ACPs + Malonyl-CoA + H+ -> 3-oxo-lignoceroyl-ACPs + CO2 + CoA | several | 2.3.1.41 | - | -
3-oxo-lignoceroyl-[acyl-carrier protein] reductase | 3-oxo-lignoceroyl-ACPs + NADPH + H+ -> NADP + R-3-hydroxylignoceroyl-ACPs | several | 1.1.1.100 | - | -
3-hydroxylignoceroyl-[acyl-carrier protein] dehydratase | R-3-hydroxylignoceroyl-ACPs -> H2O + a trans-tetracos-2-enoyl-[acp] | several | 4.2.1.59 | - | -
trans-tetracos-2-enoyl-[acyl-carrier protein] reductase | NADH + H+ + a trans-tetracos-2-enoyl-[acp] -> Lignoceroyl-ACPs + NAD | several | 1.3.1.9 | - | -
RXN-10059 | Lignoceroyl-ACPs + Malonyl-CoA + H+ -> 3-oxo-cerotoyl-ACPs + CO2 + CoA | several | 2.3.1.41 | - | -
RXN-10060 | 3-oxo-cerotoyl-ACPs + NADPH + H+ -> NADP + R-3-hydroxycerotoyl-ACPs | several | 1.1.1.100 | - | -
3-hydroxycerotyl-[acp] dehydrase | R-3-hydroxycerotoyl-ACPs -> Trans-D2-hexacos-2-enoyl-ACPs + H2O | several | 4.2.1.59 | - | -
trans-hexacos-2-enoyl-[acp] reductase | NADH + H+ + Trans-D2-hexacos-2-enoyl-ACPs -> Cerotoyl-ACPs + NAD | several | 1.3.1.9 | - | -
cerotoyl-[acyl-carrier protein] reductase | CoA + Cerotoyl-ACPs -> Acyl carrier protein + 26:0 CoA(4-) | several | - | - | -
cerotoyl-CoA carboxylase | ATP + 26:0 CoA(4-) + H2CO3 -> ADP + 2-carboxy-cerotoyl-CoA + H+ + Phosphate | several | 6.4.1.3 | - | -

Subsystem: mycolate biosynthesis